Path2Models BMID000000140239: Fatty acid degradation
Organism: Pseudomonas fluorescens (strain Pf-5 / ATCC BAA-477)
38 reactions and 40 genes.
The model assigns no subsystems; reactions are grouped by the KEGG pathway of their KEGG reaction, so a group may be only a fragment of its pathway. Arrows are two-way because the pipeline did not curate directions.

1. Palmitoyl-CoA:oxygen 2-oxidoreductase, EC 1.3.3.6, 1.3.8.7, 1.3.8.8, 1.3.8.9, 1.3.99.-, 1.3.99.13, 1.3.99.3
   H(+) + palmitoyl-CoA + FAD <-> H(+) + FADH2 + (E)-hexadec-2-enoyl-CoA  (intracellular)
   Genes: PFL_1769 or PFL_2939 or PFL_1908 or PFL_2648 or PFL_3931 or PFL_5084
   KEGG R01279

2. (S)-3-Hydroxyhexadecanoyl-CoA hydro-lyase, EC 4.2.1.17, 4.2.1.74
   H2O + (E)-hexadec-2-enoyl-CoA <-> (S)-3-hydroxypalmitoyl-CoA  (intracellular)
   Genes: PFL_1836 or PFL_1840 or PFL_1940 or PFL_3064 or PFL_3267
   KEGG R04738

3. (S)-3-Hydroxyhexadecanoyl-CoA:NAD+ oxidoreductase, EC 1.1.1.211, 1.1.1.35
   H(+) + NADH(2-) + 3-oxopalmitoyl-CoA(4-) <-> NAD(+) + (S)-3-hydroxypalmitoyl-CoA  (intracellular)
   Genes: PFL_1479 or PFL_1836 or PFL_1940
   KEGG R04737

4. (S)-3-Hydroxybutanoyl-CoA:NAD+ oxidoreductase, EC 1.1.1.157, 1.1.1.211, 1.1.1.35
   H(+) + NADH(2-) + acetoacetyl-CoA(4-) <-> (S)-3-hydroxybutanoyl-CoA(4-) + NAD(+)  (intracellular)
   Genes: PFL_1479 or PFL_1836 or PFL_1940 or PFL_2166 or PFL_5754
   KEGG R01975

5. (S)-3-Hydroxybutanoyl-CoA hydro-lyase, EC 4.2.1.-, 4.2.1.116, 4.2.1.17, 4.2.1.55
   H2O + crotonoyl-CoA(4-) <-> (S)-3-hydroxybutanoyl-CoA(4-)  (intracellular)
   Genes: PFL_1836 or PFL_1840 or PFL_1940 or PFL_3064 or PFL_3267
   KEGG R03026

6. (S)-3-Hydroxybutanoyl-CoA 3-epimerase, EC 5.1.2.3
   (R)-3-hydroxybutanoyl-CoA(4-) <-> (S)-3-hydroxybutanoyl-CoA(4-)  (intracellular)
   Genes: PFL_1836 or PFL_1940
   KEGG R03276

7. (S)-hydroxyhexanoyl-CoA:NAD+ oxidoreductase, EC 1.1.1.211, 1.1.1.35
   H(+) + NADH(2-) + 3-oxohexanoyl-CoA <-> (S)-3-hydroxyhexanoyl-CoA + NAD(+)  (intracellular)
   Genes: PFL_1479 or PFL_1836 or PFL_1940
   KEGG R04748

8. (S)-Hydroxyhexanoyl-CoA hydro-lyase, EC 4.2.1.-, 4.2.1.17, 4.2.1.74
   H2O + trans-hex-2-enoyl-CoA <-> (S)-3-hydroxyhexanoyl-CoA  (intracellular)
   Genes: PFL_1836 or PFL_1840 or PFL_1940 or PFL_3064 or PFL_3267
   KEGG R04749

9. (S)-hydroxyoctanoyl-CoA:NAD+ oxidoreductase, EC 1.1.1.211, 1.1.1.35
   H(+) + NADH(2-) + 3-oxooctanoyl-CoA <-> (S)-3-hydroxyoctanoyl-CoA + NAD(+)  (intracellular)
   Genes: PFL_1479 or PFL_1836 or PFL_1940
   KEGG R04745

10. (S)-Hydroxyoctanoyl-CoA hydro-lyase, EC 4.2.1.17, 4.2.1.74
   H2O + trans-oct-2-enoyl-CoA <-> (S)-3-hydroxyoctanoyl-CoA  (intracellular)
   Genes: PFL_1836 or PFL_1840 or PFL_1940 or PFL_3064 or PFL_3267
   KEGG R04746

11. (S)-hydroxydecanoyl-CoA:NAD+ oxidoreductase, EC 1.1.1.211, 1.1.1.35
   H(+) + NADH(2-) + 3-oxodecanoyl-CoA <-> (S)-3-hydroxydecanoyl-CoA + NAD(+)  (intracellular)
   Genes: PFL_1479 or PFL_1836 or PFL_1940
   KEGG R04743

12. (S)-Hydroxydecanoyl-CoA hydro-lyase, EC 4.2.1.17, 4.2.1.74
   H2O + trans-dec-2-enoyl-CoA <-> (S)-3-hydroxydecanoyl-CoA  (intracellular)
   Genes: PFL_1836 or PFL_1840 or PFL_1940 or PFL_3064 or PFL_3267
   KEGG R04744

13. rubredoxin:NAD+ oxidoreductase, EC 1.18.1.1, 1.18.1.3, 1.18.1.4
   H(+) + 2 a reduced rubredoxin + NAD(+) <-> NADH(2-) + 2 an oxidized rubredoxin  (intracellular)
   Genes: PFL_6103
   KEGG R02000

14. Alkane,reduced-rubredoxin:oxygen 1-oxidoreductase, EC 1.14.15.3
   A + dioxygen + a reduced rubredoxin <-> H2O + an oxidized rubredoxin + a primary alcohol  (intracellular)
   Genes: PFL_2935
   KEGG R02281

15. Fatty acid,reduced rubredoxin:oxygen oxidoreductase (omega-hydroxylating), EC 1.14.15.3
   H2O + an oxidized rubredoxin + omega-hydroxy fatty acid <-> dioxygen + a reduced rubredoxin + fatty acid anion  (intracellular)
   Genes: PFL_2935
   KEGG R01347

16. Aldehyde:NAD+ oxidoreductase, EC 1.2.1.3, 1.2.1.5
   H2O + aldehyde + NAD(+) <-> 2 H(+) + NADH(2-) + fatty acid anion  (intracellular)
   Genes: PFL_0596 or PFL_0801 or PFL_2222 or PFL_3475 or PFL_3648 or PFL_5469
   KEGG R00538, R00631

17. Fatty acid,reduced-flavoprotein:oxygen oxidoreductase (omega-hydroxylating), EC 1.14.15.3
   H2O + an oxidized flavoprotein + omega-hydroxy fatty acid <-> a reduced flavoprotein + dioxygen + fatty acid anion  (intracellular)
   Genes: PFL_2935
   KEGG R01348

18. (S)-3-hydroxydodecanoyl-CoA:NAD+ oxidoreductase, EC 1.1.1.211, 1.1.1.35
   H(+) + NADH(2-) + 3-oxolauroyl-CoA <-> (S)-3-hydroxylauroyl-CoA + NAD(+)  (intracellular)
   Genes: PFL_1479 or PFL_1836 or PFL_1940
   KEGG R04741

19. (S)-3-Hydroxydodecanoyl-CoA hydro-lyase, EC 4.2.1.17, 4.2.1.74
   H2O + trans-dodec-2-enoyl-CoA(4-) <-> (S)-3-hydroxylauroyl-CoA  (intracellular)
   Genes: PFL_1836 or PFL_1840 or PFL_1940 or PFL_3064 or PFL_3267
   KEGG R04170

20. primary_alcohol:NAD+ oxidoreductase, EC 1.1.1.1, 1.1.1.71
   H(+) + NADH(2-) + aldehyde <-> NAD(+) + a primary alcohol  (intracellular)
   Genes: PFL_1200 or PFL_1399
   KEGG R00623, R07326

21. (S)-3-Hydroxytetradecanoyl-CoA:NAD+ oxidoreductase, EC 1.1.1.211, 1.1.1.35
   H(+) + NADH(2-) + 3-oxotetradecanoyl-CoA <-> (S)-3-hydroxytetradecanoyl-CoA + NAD(+)  (intracellular)
   Genes: PFL_1479 or PFL_1836 or PFL_1940
   KEGG R04739

22. (S)-3-Hydroxytetradecanoyl-CoA hydro-lyase, EC 4.2.1.17, 4.2.1.74
   H2O + trans-tetradec-2-enoyl-CoA <-> (S)-3-hydroxytetradecanoyl-CoA  (intracellular)
   Genes: PFL_1836 or PFL_1840 or PFL_1940 or PFL_3064 or PFL_3267
   KEGG R04740

23. Decanoyl-CoA:(acceptor) 2,3-oxidoreductase, EC 1.3.3.6, 1.3.8.7, 1.3.8.8, 1.3.99.-, 1.3.99.13, 1.3.99.3
   H(+) + FADH2 + trans-dec-2-enoyl-CoA <-> H(+) + decanoyl-CoA + FAD  (intracellular)
   Genes: PFL_1769 or PFL_2939 or PFL_1908 or PFL_2648 or PFL_3931 or PFL_5084
   KEGG R04754

24. Decanoyl-CoA:acetyl-CoA C-acyltransferase, EC 2.3.1.155, 2.3.1.16, 2.3.1.9
   CoA + 3-oxolauroyl-CoA <-> acetyl-CoA(4-) + decanoyl-CoA  (intracellular)
   Genes: PFL_1941
   KEGG R04742

25. butanoyl-CoA:acetyl-CoA C-butanoyltransferase, EC 2.3.1.155, 2.3.1.16, 2.3.1.9
   CoA + 3-oxohexanoyl-CoA <-> acetyl-CoA(4-) + butanoyl-CoA  (intracellular)
   Genes: PFL_0706 or PFL_1478 or PFL_1835 or PFL_2321 or PFL_2942 or PFL_3066 or PFL_3644 or PFL_4330 or PFL_5283 or PFL_1941
   KEGG R01177

26. Hexanoyl-CoA:acetyl-CoA C-acyltransferase, EC 2.3.1.155, 2.3.1.16, 2.3.1.9
   CoA + 3-oxooctanoyl-CoA <-> acetyl-CoA(4-) + hexanoyl-CoA  (intracellular)
   Genes: PFL_1941
   KEGG R04747

27. Octanoyl-CoA:acetyl-CoA C-acyltransferase, EC 2.3.1.155, 2.3.1.16, 2.3.1.9
   CoA + 3-oxodecanoyl-CoA <-> acetyl-CoA(4-) + octanoyl-CoA(4-)  (intracellular)
   Genes: PFL_1941
   KEGG R03778

28. Lauroyl-CoA:acetyl-CoA C-acyltransferase, EC 2.3.1.155, 2.3.1.16, 2.3.1.9
   CoA + 3-oxotetradecanoyl-CoA <-> acetyl-CoA(4-) + lauroyl-CoA(4-)  (intracellular)
   Genes: PFL_1941
   KEGG R03858

29. myristoyl-CoA:acetylCoA C-myristoyltransferase, EC 2.3.1.155, 2.3.1.16, 2.3.1.9
   CoA + 3-oxopalmitoyl-CoA(4-) <-> acetyl-CoA(4-) + myristoyl-CoA(4-)  (intracellular)
   Genes: PFL_1941
   KEGG R03991

30. Acetyl-CoA:acetyl-CoA C-acetyltransferase, EC 2.3.1.16, 2.3.1.9
   CoA + acetoacetyl-CoA(4-) <-> 2 acetyl-CoA(4-)  (intracellular)
   Genes: PFL_0706 or PFL_1478 or PFL_1835 or PFL_2321 or PFL_2942 or PFL_3066 or PFL_3644 or PFL_4330 or PFL_5283
   KEGG R00238

31. Tetradecanoyl-CoA:(acceptor) 2,3-oxidoreductase, EC 1.3.3.6, 1.3.8.7, 1.3.8.8, 1.3.8.9, 1.3.99.-, 1.3.99.13, 1.3.99.3
   H(+) + myristoyl-CoA(4-) + FAD <-> H(+) + FADH2 + trans-tetradec-2-enoyl-CoA  (intracellular)
   Genes: PFL_1769 or PFL_2939 or PFL_1908 or PFL_2648 or PFL_3931 or PFL_5084
   KEGG R03990

32. Lauroyl-CoA:(acceptor) 2,3-oxidoreductase, EC 1.3.3.6, 1.3.8.7, 1.3.8.8, 1.3.99.-, 1.3.99.13, 1.3.99.3
   H(+) + lauroyl-CoA(4-) + FAD <-> H(+) + FADH2 + trans-dodec-2-enoyl-CoA(4-)  (intracellular)
   Genes: PFL_1769 or PFL_2939 or PFL_1908 or PFL_2648 or PFL_3931 or PFL_5084
   KEGG R03857

33. Octanoyl-CoA:oxygen 2-oxidoreductase, EC 1.3.3.6, 1.3.8.7, 1.3.8.8, 1.3.99.-, 1.3.99.13, 1.3.99.3
   H(+) + octanoyl-CoA(4-) + FAD <-> H(+) + FADH2 + trans-oct-2-enoyl-CoA  (intracellular)
   Genes: PFL_1769 or PFL_2939 or PFL_1908 or PFL_2648 or PFL_3931 or PFL_5084
   KEGG R03777

34. Hexanoyl-CoA:(acceptor) 2,3-oxidoreductase, EC 1.3.3.6, 1.3.8.1, 1.3.8.7, 1.3.8.8, 1.3.99.-, 1.3.99.13, 1.3.99.2, 1.3.99.3
   H(+) + FADH2 + trans-hex-2-enoyl-CoA <-> H(+) + hexanoyl-CoA + FAD  (intracellular)
   Genes: PFL_1769 or PFL_2939 or PFL_0494 or PFL_1908 or PFL_2648 or PFL_3931 or PFL_5084
   KEGG R04751

35. Butanoyl-CoA:oxygen 2-oxidoreductase, EC 1.3.3.6, 1.3.8.1, 1.3.8.7, 1.3.99.-, 1.3.99.2, 1.3.99.3
   H(+) + crotonoyl-CoA(4-) + FADH2 <-> H(+) + butanoyl-CoA + FAD  (intracellular)
   Genes: PFL_1769 or PFL_2939 or PFL_0494 or PFL_1908 or PFL_2648 or PFL_3931 or PFL_5084
   KEGG R01175

36. cis,cis-3,6-Dodecadienoyl-CoA delta3-cis-delta2-trans-isomerase, EC 5.3.3.8
   trans,cis-Lauro-2,6-dienoyl-CoA <-> cis,cis-3,6-Dodecadienoyl-CoA  (intracellular)
   Genes: PFL_1836 or PFL_1940
   KEGG R04756

37. Glutaryl-CoA:(acceptor) 2,3-oxidoreductase (decarboxylating), EC 1.3.8.6, 1.3.99.7
   H(+) + CO(2) + crotonoyl-CoA(4-) + FADH2 <-> 2 H(+) + glutaryl-CoA(5-) + FAD  (intracellular)
   Genes: PFL_0117
   KEGG R02487

38. Palmitate:CoA ligase (AMP-forming), EC 6.2.1.12, 6.2.1.3
   diphosphate(3-) + AMP + palmitoyl-CoA <-> palmitate + CoA + ATP  (intracellular)
   Genes: PFL_2943 or PFL_3528 or PFL_4598 or PFL_4599
   KEGG R01280